Membrane Lipid Metabolism in an organism or community that the file does not name
Subsystem of 165 (SBRG/bigg_models), a genome-scale metabolic model of an organism or community that the file does not name. It holds 52 reactions and 15 genes.

reaction | equation | compartment | EC | gene rule | PMID
ACOAD1f: Acyl-CoA dehydrogenase (butanoyl-CoA) | Butanoyl-CoA + FAD <-> FADH2 + Crotonoyl-CoA | cytosol | 1.3.3.6, 1.3.8.1, 1.3.8.7 | SSON_0263 | -
ECOAH1: 3-hydroxyacyl-CoA dehydratase (3-hydroxybutanoyl-CoA) | (S)-3-Hydroxybutanoyl-CoA <-> H2O + Crotonoyl-CoA | cytosol | 4.2.1.150, 4.2.1.17, 4.2.1.55 | SSON_4019 or SSON_2397 | -
ACOAD2f: Acyl-CoA dehydrogenase (hexanoyl-CoA) | Hexanoyl-CoA (n-C6:0CoA) + FAD <-> FADH2 + trans-Hex-2-enoyl-CoA | cytosol | 1.3.99.3 | SSON_0263 | -
ECOAH2: 3-hydroxyacyl-CoA dehydratase (3-hydroxyhexanoyl-CoA) | (S)-3-Hydroxyhexanoyl-CoA <-> trans-Hex-2-enoyl-CoA + H2O | cytosol | 4.2.1.17, 4.2.1.74 | SSON_4019 or SSON_2397 | -
ACOAD3f: Acyl-CoA dehydrogenase (octanoyl-CoA) | Octanoyl-CoA (n-C8:0CoA) + FAD <-> FADH2 + trans-Oct-2-enoyl-CoA | cytosol | 1.3.3.6, 1.3.8.7, 1.3.8.8 | SSON_0263 | -
ECOAH3: 3-hydroxyacyl-CoA dehydratase (3-hydroxyoctanoyl-CoA) | (S)-3-Hydroxyoctanoyl-CoA <-> trans-Oct-2-enoyl-CoA + H2O | cytosol | 4.2.1.17, 4.2.1.74 | SSON_4019 or SSON_2397 | -
ACOAD4f: Acyl-CoA dehydrogenase (decanoyl-CoA) | FAD + Decanoyl-CoA (n-C10:0CoA) <-> trans-Dec-2-enoyl-CoA + FADH2 | cytosol | 1.3.99.3 | SSON_0263 | -
ECOAH4: 3-hydroxyacyl-CoA dehydratase (3-hydroxydecanoyl-CoA) | (S)-3-Hydroxydecanoyl-CoA <-> H2O + trans-Dec-2-enoyl-CoA | cytosol | 4.2.1.17, 4.2.1.74 | SSON_4019 or SSON_2397 | -
ACOAD5f: Acyl-CoA dehydrogenase (dodecanoyl-CoA) | Dodecanoyl-CoA (n-C12:0CoA) + FAD <-> FADH2 + trans-Dodec-2-enoyl-CoA | cytosol | 1.3.3.6, 1.3.8.7, 1.3.8.8 | SSON_0263 | -
ECOAH5: 3-hydroxyacyl-CoA dehydratase (3-hydroxydodecanoyl-CoA) | (S)-3-Hydroxydodecanoyl-CoA <-> trans-Dodec-2-enoyl-CoA + H2O | cytosol | 4.2.1.17, 4.2.1.74 | SSON_4019 or SSON_2397 | -
ACOAD6f: Acyl-CoA dehydrogenase (tetradecanoyl-CoA) | Tetradecanoyl-CoA (n-C14:0CoA) + FAD <-> FADH2 + trans-Tetradec-2-enoyl-CoA | cytosol | 1.3.3.6, 1.3.8.7, 1.3.8.8 | SSON_0263 | -
CTECOAI6: 3-cis-2-trans-enoyl-CoA isomerase | Tetradecenoyl-CoA (n-C14:1CoA) <-> trans-Tetradec-2-enoyl-CoA | cytosol | 5.3.3.8 | SSON_4019 | -
ECOAH6: 3-hydroxyacyl-CoA dehydratase (3-hydroxytetradecanoyl-CoA) | (S)-3-Hydroxytetradecanoyl-CoA <-> trans-Tetradec-2-enoyl-CoA + H2O | cytosol | 4.2.1.17, 4.2.1.74 | SSON_4019 or SSON_2397 | -
ACOAD8f: Acyl-CoA dehydrogenase (octadecanoyl-CoA) | Stearoyl-CoA (n-C18:0CoA) + FAD <-> FADH2 + trans-Octadec-2-enoyl-CoA | cytosol | - | SSON_0263 | -
CTECOAI8: 3-cis-2-trans-enoyl-CoA isomerase | Octadecenoyl-CoA (n-C18:1CoA) <-> trans-Octadec-2-enoyl-CoA | cytosol | 5.3.3.8 | SSON_4019 | -
ECOAH8: 3-hydroxyacyl-CoA dehydratase (3-hydroxyoctadecanoyl-CoA) | (S)-3-Hydroxyoctadecanoyl-CoA <-> trans-Octadec-2-enoyl-CoA + H2O | cytosol | 4.2.1.134, 4.2.1.17 | SSON_4019 or SSON_2397 | -
CTECOAI7: 3-cis-2-trans-enoyl-CoA isomerase | Hexadecenoyl-CoA (n-C16:1CoA) <-> trans-Hexadec-2-enoyl-CoA | cytosol | 5.3.3.8 | SSON_4019 | -
ACOAD7f: Acyl-CoA dehydrogenase (hexadecanoyl-CoA) | Palmitoyl-CoA (n-C16:0CoA) + FAD <-> FADH2 + trans-Hexadec-2-enoyl-CoA | cytosol | 1.3.3.6, 1.3.8.7, 1.3.8.8 | SSON_0263 | -
ECOAH7: 3-hydroxyacyl-CoA dehydratase (3-hydroxyhexadecanoyl-CoA) | (S)-3-Hydroxyhexadecanoyl-CoA <-> trans-Hexadec-2-enoyl-CoA + H2O | cytosol | 4.2.1.17, 4.2.1.74 | SSON_4019 or SSON_2397 | -
ODECOAI | Octadecenoyl-CoA (n-C18:1CoA) -> trans-Octadec-2-enoyl-CoA | cytosol | - | SSON_4019 | -
HDCOAI | Hexadecenoyl-CoA (n-C16:1CoA) -> trans-Hexadec-2-enoyl-CoA | cytosol | - | SSON_4019 | -
TDECOAI | Tetradecenoyl-CoA (n-C14:1CoA) -> trans-Tetradec-2-enoyl-CoA | cytosol | - | SSON_4019 | -
ACACT1r: Acetyl-CoA C-acetyltransferase | 2 Acetyl-CoA <-> CoA + Acetoacetyl-CoA | cytosol | 2.3.1.9 | SSON_2283 or SSON_2398 or SSON_4018 | -
HACD1: 3-hydroxyacyl-CoA dehydrogenase (acetoacetyl-CoA) | Acetoacetyl-CoA + NADH + H+ <-> (S)-3-Hydroxybutanoyl-CoA + NAD+ | cytosol | 1.1.1.35 | SSON_4019 or SSON_2397 | -
HACD1i: 3-hydroxyacyl-CoA dehydrogenase (acetoacetyl-CoA) | (S)-3-Hydroxybutanoyl-CoA + NAD+ -> Acetoacetyl-CoA + NADH + H+ | cytosol | 1.1.1.35 | SSON_4019 or SSON_2397 | -
ACACT2r: Acetyl-CoA C-acyltransferase (butanoyl-CoA) (r) | Acetyl-CoA + Butanoyl-CoA <-> 3-Oxohexanoyl-CoA + CoA | cytosol | 2.3.1.16, 2.3.1.9 | SSON_2398 or SSON_4018 | -
HACD2: 3-hydroxyacyl-CoA dehydrogenase (3-oxohexanoyl-CoA) | NADH + 3-Oxohexanoyl-CoA + H+ <-> (S)-3-Hydroxyhexanoyl-CoA + NAD+ | cytosol | 1.1.1.211, 1.1.1.35 | SSON_4019 or SSON_2397 | -
HACD2i: 3-hydroxyacyl-CoA dehydrogenase (3-oxohexanoyl-CoA) | (S)-3-Hydroxyhexanoyl-CoA + NAD+ -> NADH + 3-Oxohexanoyl-CoA + H+ | cytosol | 1.1.1.211, 1.1.1.35 | SSON_4019 or SSON_2397 | -
ACACT3r: Acetyl-CoA C-acyltransferase (hexanoyl-CoA) (r) | Acetyl-CoA + Hexanoyl-CoA (n-C6:0CoA) <-> CoA + 3-Oxooctanoyl-CoA | cytosol | 2.3.1.9 | SSON_2398 or SSON_4018 | -
HACD3: 3-hydroxyacyl-CoA dehydrogenase (3-oxooctanoyl-CoA) | H+ + NADH + 3-Oxooctanoyl-CoA <-> (S)-3-Hydroxyoctanoyl-CoA + NAD+ | cytosol | 1.1.1.211, 1.1.1.35 | SSON_4019 or SSON_2397 | -
HACD3i: 3-hydroxyacyl-CoA dehydrogenase (3-oxooctanoyl-CoA) | (S)-3-Hydroxyoctanoyl-CoA + NAD+ -> 3-Oxooctanoyl-CoA + NADH + H+ | cytosol | 1.1.1.211, 1.1.1.35 | SSON_2397 or SSON_4019 | -
ACACT4r: Acetyl-CoA C-acyltransferase (octanoyl-CoA) (r) | Octanoyl-CoA (n-C8:0CoA) + Acetyl-CoA <-> CoA + 3-Oxodecanoyl-CoA | cytosol | 2.3.1.16, 2.3.1.9 | SSON_2398 or SSON_4018 | -
HACD4: 3-hydroxyacyl-CoA dehydrogenase (3-oxodecanoyl-CoA) | 3-Oxodecanoyl-CoA + NADH + H+ <-> (S)-3-Hydroxydecanoyl-CoA + NAD+ | cytosol | 1.1.1.211, 1.1.1.35 | SSON_4019 or SSON_2397 | -
HACD4i: 3-hydroxyacyl-CoA dehydrogenase (3-oxodecanoyl-CoA) | (S)-3-Hydroxydecanoyl-CoA + NAD+ -> 3-Oxodecanoyl-CoA + NADH + H+ | cytosol | 1.1.1.211, 1.1.1.35 | SSON_4019 or SSON_2397 | -
ACACT5r: Acetyl-CoA C-acyltransferase (decanoyl-CoA) (r) | Acetyl-CoA + Decanoyl-CoA (n-C10:0CoA) <-> 3-Oxododecanoyl-CoA + CoA | cytosol | 2.3.1.9 | SSON_2398 or SSON_4018 | -
HACD5: 3-hydroxyacyl-CoA dehydrogenase (3-oxododecanoyl-CoA) | 3-Oxododecanoyl-CoA + NADH + H+ <-> (S)-3-Hydroxydodecanoyl-CoA + NAD+ | cytosol | 1.1.1.211, 1.1.1.35 | SSON_4019 or SSON_2397 | -
HACD5i: 3-hydroxyacyl-CoA dehydrogenase (3-oxododecanoyl-CoA) | (S)-3-Hydroxydodecanoyl-CoA + NAD+ -> 3-Oxododecanoyl-CoA + NADH + H+ | cytosol | 1.1.1.211, 1.1.1.35 | SSON_4019 or SSON_2397 | -
ACACT6r: Acetyl-CoA C-acyltransferase (dodecanoyl-CoA) (r) | Dodecanoyl-CoA (n-C12:0CoA) + Acetyl-CoA <-> 3-Oxotetradecanoyl-CoA + CoA | cytosol | 2.3.1.16, 2.3.1.9 | SSON_2398 or SSON_4018 | -
HACD6: 3-hydroxyacyl-CoA dehydrogenase (3-oxotetradecanoyl-CoA) | NADH + H+ + 3-Oxotetradecanoyl-CoA <-> (S)-3-Hydroxytetradecanoyl-CoA + NAD+ | cytosol | 1.1.1.211, 1.1.1.35 | SSON_4019 or SSON_2397 | -
HACD6i: 3-hydroxyacyl-CoA dehydrogenase (3-oxotetradecanoyl-CoA) | (S)-3-Hydroxytetradecanoyl-CoA + NAD+ -> NADH + 3-Oxotetradecanoyl-CoA + H+ | cytosol | 1.1.1.211, 1.1.1.35 | SSON_4019 or SSON_2397 | -
ACACT7r: Acetyl-CoA C-acyltransferase (tetradecanoyl-CoA) (r) | Tetradecanoyl-CoA (n-C14:0CoA) + Acetyl-CoA <-> 3-Oxohexadecanoyl-CoA + CoA | cytosol | 2.3.1.155, 2.3.1.16, 2.3.1.9 | SSON_2398 or SSON_4018 | -
HACD7: 3-hydroxyacyl-CoA dehydrogenase (3-oxohexadecanoyl-CoA) | 3-Oxohexadecanoyl-CoA + NADH + H+ <-> NAD+ + (S)-3-Hydroxyhexadecanoyl-CoA | cytosol | 1.1.1.211, 1.1.1.35 | SSON_4019 or SSON_2397 | -
HACD7i: 3-hydroxyacyl-CoA dehydrogenase (3-oxohexadecanoyl-CoA) | NAD+ + (S)-3-Hydroxyhexadecanoyl-CoA -> H+ + 3-Oxohexadecanoyl-CoA + NADH | cytosol | 1.1.1.211, 1.1.1.35 | SSON_4019 or SSON_2397 | -
ACACT8r: Acetyl-CoA acyltransferase (hexadecanoyl-CoA), (r) | 3-Oxooctadecanoyl-CoA + CoA <-> Acetyl-CoA + Palmitoyl-CoA (n-C16:0CoA) | cytosol | - | SSON_2398 or SSON_4018 | -
ACCOAC: Acetyl-CoA carboxylase | Bicarbonate + ATP + Acetyl-CoA -> H+ + ADP + Phosphate + Malonyl-CoA | cytosol | 6.4.1.2 | SSON_0197 and SSON_2374 and SSON_3396 and SSON_3397 | -
MCOATA: Malonyl-CoA-ACP transacylase | Malonyl-CoA + acyl carrier protein <-> Malonyl-[acyl-carrier protein] + CoA | cytosol | 2.3.1.-, 2.3.1.0, 2.3.1.39 | SSON_1114 and SSON_1112 | -
KAS14: Beta-ketoacyl-ACP synthase | Acetyl-ACP + Malonyl-[acyl-carrier protein] + H+ -> acyl carrier protein + Acetoacetyl-ACP + CO2 | cytosol | 2.3.1.-, 2.3.1.179, 2.3.1.180 | SSON_2381 or SSON_1115 | -
ACOATA: Acetyl-CoA ACP transacylase | acyl carrier protein + Acetyl-CoA <-> Acetyl-ACP + CoA | cytosol | 2.3.1.-, 2.3.1.179, 2.3.1.180 | SSON_1114 and SSON_1111 | -
KAS15: Beta-ketoacyl-ACP synthase (2) | Malonyl-[acyl-carrier protein] + Acetyl-CoA + H+ -> CoA + Acetoacetyl-ACP + CO2 | cytosol | 2.3.1.180 | SSON_1111 | -
MACPD: Malonyl-ACP decarboxylase | H+ + Malonyl-[acyl-carrier protein] -> CO2 + Acetyl-ACP | cytosol | 2.3.1, 4.1.1.87 | SSON_2381 | -
HACD8: 3-hydroxyacyl-CoA dehydrogenase (3-oxooctadecanoyl-CoA), peroxisomal | NADH + 3-Oxooctadecanoyl-CoA + H+ <-> NAD+ + (S)-3-Hydroxyoctadecanoyl-CoA | cytosol | 1.1.1.35 | SSON_4019 or SSON_2397 | -
HACD8i: 3-hydroxyacyl-CoA dehydrogenase (3-oxooctadecanoyl-CoA) | (S)-3-Hydroxyoctadecanoyl-CoA + NAD+ -> 3-Oxooctadecanoyl-CoA + NADH + H+ | cytosol | 1.1.1.35 | SSON_4019 or SSON_2397 | -